Vitamin B2 metabolism in Escherichia coli O157 H7 str LSU 61
Subsystem of AGORA2 Escherichia coli O157 H7 str LSU 61, a genome-scale metabolic model of Escherichia coli O157 H7 str LSU 61, version 2.01. It holds 14 reactions and 13 genes.

reaction | equation | compartment | EC | gene rule | PMID
3,4-Dihydroxy-2-butanone-4-phosphate synthase | D-ribulose 5-phosphate(2-) → 3,4-dihydroxy-2-butanone 4-phosphate + Formate + H+ | cytosol | 4.1.99.12 | 926032.3.1857_6.peg | -
riboflavin synthase | 4-(1-D-Ribitylamino)-5-aminouracil + 3,4-dihydroxy-2-butanone 4-phosphate → 6,7-Dimethyl-8-(1-D-ribityl)lumazine + 2 H2O + phosphate | cytosol | 2.5.1.9 | 926032.3.3556_8.peg | -
riboflavin synthase | 2 6,7-Dimethyl-8-(1-D-ribityl)lumazine → 4-(1-D-Ribitylamino)-5-aminouracil + Riboflavin | cytosol | 2.5.1.9 | 926032.3.289_10.peg | -
Riboflavin Kinase | ATP + Riboflavin → ADP + FMN + H+ | cytosol | 2.7.1.26 | 926032.3.22_19_17.peg | -
FMN Adenylyltransferase | ATP + FMN + H+ → FAD + Diphosphate | cytosol | 2.7.7.2 | 926032.3.22_19_17.peg | -
FMN reductase | FMN + H+ + NADH → Reduced FMN + NAD+ | cytosol | 1.5.1.29 | ECOSU61_RS03495 | -
diaminohydroxyphosphoribosylaminopryrimidine deaminase (25drapp) | 2,5-Diamino-6-(ribosylamino)-4-(3H)-pyrimidinone 5-phosphate + H2O + H+ → 5-Amino-6-(5-phosphoribosylamino)uracil + Ammonium | cytosol | 3.5.4.26 | 926032.3.3555_2_5.peg | -
5-amino-6-(5-phosphoribosylamino)uracil reductase | 5-Amino-6-(5-phosphoribosylamino)uracil + H+ + NADPH → 5-Amino-6-(5-phosphoribitylamino)uracil + NADP+ | cytosol | 1.1.1.193 | 926032.3.3555_2_5.peg | -
pyrimidine phosphatase | 5-Amino-6-(5-phosphoribitylamino)uracil + H2O → 4-(1-D-Ribitylamino)-5-aminouracil + phosphate | cytosol | 3.1.3.- | - | -
Ferroxidase | 4 Fe2+ + 4 H+ + O2 → 4 Fe3+ + 2 H2O | cytosol | 1.16.3.1 | ECOSU61_RS04145 | -
GTP cyclohydrolase II | GTP + 3 H2O → 2,5-Diamino-6-hydroxy-4-(5-phosphoribosylamino)-pyrimidine + Formate + 2 H+ + Diphosphate | cytosol | 3.5.4.25 | 926032.3.4626.peg | -
diaminohydroxyphosphoribosylaminopyrimidine deaminase | 2,5-Diamino-6-hydroxy-4-(5-phosphoribosylamino)-pyrimidine + H2O + H+ → 5-Amino-6-(5-phosphoribosylamino)uracil + Ammonium | cytosol | 3.5.4.26 | ECOSU61_RS06600 and ECOSU61_RS06600 | -
GTP diphosphokinase | ATP + GTP → AMP + Guanosine 3-diphosphate 5-triphosphate + H+ | cytosol | 2.7.6.5 | ECOSU61_RS16210 or ECOSU61_RS11740 | -
5-Nucleotidase (dTMP) | H2O + NMN → phosphate + N-Ribosylnicotinamide | cytosol | 3.1.3.35, 3.1.3.5, 3.1.3.89 | ECOSU61_RS06265 or ECOSU61_RS09395 | -